GEM_coregene_L_vaginalis_in_MRS (Wannesvb/2025_GEMS_syncom_vagina): Transport, Inner Membrane
Organism: Limosilactobacillus vaginalis
85 reactions and 33 genes.
The model file names no subsystems; reactions are grouped by the subsystem or pathway that their identifiers have in BiGG, VMH, KEGG or MetaCyc, so a group may be only a fragment of its pathway.

reaction | equation | compartment | EC | gene rule | PMID
1,2 diacylglycerol transport via flipping (periplasm to cytoplasm, n-C12:0) | 1,2-Diacyl-sn-glycerol (didodecanoyl, n-C12:0) [periplasm] → 1,2-Diacyl-sn-glycerol (didodecanoyl, n-C12:0) [cytosol] | several | - | - | -
1,2 diacylglycerol transport via flipping (periplasm to cytoplasm, n-C14:0) | 1,2-Diacyl-sn-glycerol (ditetradecanoyl, n-C14:0) [periplasm] → 1,2-Diacyl-sn-glycerol (ditetradecanoyl, n-C14:0) [cytosol] | several | - | - | -
1,3-propanediol transporter (facilitated diffusion, periplasm) | 1,3-Propanediol [periplasm] ⇌ 1,3-Propanediol [cytosol] | several | - | - | -
2-Acyl-sn-glycero-3-phosphoethanolamine (n-C12:0) transporter via facilitated diffusion (periplasm) | 2-Acyl-sn-glycero-3-phosphoethanolamine (n-C12:0) [periplasm] → 2-Acyl-sn-glycero-3-phosphoethanolamine (n-C12:0) [cytosol] | several | - | - | -
2-Acyl-sn-glycero-3-phosphoethanolamine (n-C14:1) transporter via facilitated diffusion (periplasm) | 2-Acyl-sn-glycero-3-phosphoethanolamine (n-C14:1) [periplasm] → 2-Acyl-sn-glycero-3-phosphoethanolamine (n-C14:1) [cytosol] | several | - | - | -
2-Acyl-sn-glycero-3-phosphoethanolamine (n-C16:0) transporter via facilitated diffusion (periplasm) | 2-Acyl-sn-glycero-3-phosphoethanolamine (n-C16:0) [periplasm] → 2-Acyl-sn-glycero-3-phosphoethanolamine (n-C16:0) [cytosol] | several | - | - | -
2-Acyl-sn-glycero-3-phosphoethanolamine (n-C16:1) transporter via facilitated diffusion (periplasm) | 2-Acyl-sn-glycero-3-phosphoethanolamine (n-C16:1) [periplasm] → 2-Acyl-sn-glycero-3-phosphoethanolamine (n-C16:1) [cytosol] | several | - | - | -
2-Acyl-sn-glycero-3-phosphoethanolamine (n-C18:0) transporter via facilitated diffusion (periplasm) | 2-Acyl-sn-glycero-3-phosphoethanolamine (n-C18:0) [periplasm] → 2-Acyl-sn-glycero-3-phosphoethanolamine (n-C18:0) [cytosol] | several | - | - | -
2-Acyl-sn-glycero-3-phosphoethanolamine (n-C18:1) transporter via facilitated diffusion (periplasm) | 2-Acyl-sn-glycero-3-phosphoethanolamine (n-C18:1) [periplasm] → 2-Acyl-sn-glycero-3-phosphoethanolamine (n-C18:1) [cytosol] | several | - | - | -
2-Acyl-sn-glycero-3-phosphoglycerol (n-C14:1) transporter via facilitated diffusion (periplasm) | 2-Acyl-sn-glycero-3-phosphoglycerol (n-C14:1) [periplasm] → 2-Acyl-sn-glycero-3-phosphoglycerol (n-C14:1) [cytosol] | several | - | - | -
2-Acyl-sn-glycero-3-phosphoglycerol (n-C16:0) transporter via facilitated diffusion (periplasm) | 2-Acyl-sn-glycero-3-phosphoglycerol (n-C16:0) [periplasm] → 2-Acyl-sn-glycero-3-phosphoglycerol (n-C16:0) [cytosol] | several | - | - | -
2-Acyl-sn-glycero-3-phosphoglycerol (n-C16:1) transporter via facilitated diffusion (periplasm) | 2-Acyl-sn-glycero-3-phosphoglycerol (n-C16:1) [periplasm] → 2-Acyl-sn-glycero-3-phosphoglycerol (n-C16:1) [cytosol] | several | - | - | -
2-Acyl-sn-glycero-3-phosphoglycerol (n-C18:0) transporter via facilitated diffusion (periplasm) | 2-Acyl-sn-glycero-3-phosphoglycerol (n-C18:0) [periplasm] → 2-Acyl-sn-glycero-3-phosphoglycerol (n-C18:0) [cytosol] | several | - | - | -
2-Acyl-sn-glycero-3-phosphoglycerol (n-C18:1) transporter via facilitated diffusion (periplasm) | 2-Acyl-sn-glycero-3-phosphoglycerol (n-C18:1) [periplasm] → 2-Acyl-sn-glycero-3-phosphoglycerol (n-C18:1) [cytosol] | several | - | - | -
D Glycerate 2 phosphate phosphate antiporter periplasm | D-Glycerate 2-phosphate [periplasm] + Phosphate [cytosol] → D-Glycerate 2-phosphate [cytosol] + Phosphate [periplasm] | several | - | GCF_947381785_1_J29_protein_faa_WP_040531770_1 | -
3 Phospho D glycerate phosphate antiporter periplasm | 3-Phospho-D-glycerate [periplasm] + Phosphate [cytosol] → 3-Phospho-D-glycerate [cytosol] + Phosphate [periplasm] | several | - | GCF_947381785_1_J29_protein_faa_WP_040531770_1 | -
Acetaldehyde reversible transport (periplasm) | Acetaldehyde [periplasm] ⇌ Acetaldehyde [cytosol] | several | - | none (spontaneous) | -
Quorum signal AI-2 exporter | (2R,4S)-2-methyl-2,3,3,4-tetrahydroxytetrahydrofuran [cytosol] → (2R,4S)-2-methyl-2,3,3,4-tetrahydroxytetrahydrofuran [periplasm] | several | - | GCF_022775235_1_ASM2277523v1_protein_faa_WP_003716452_1 | -
L-arginine transport via ABC system (periplasm) | L-Arginine [periplasm] + ATP [cytosol] + H2O [cytosol] → ADP [cytosol] + L-Arginine [cytosol] + H+ [cytosol] + Phosphate [cytosol] | several | 3.6.3.21 | GCF_026935945_1_ASM2693594v1_protein_faa_WP_003717712_1 or GCF_027156165_1_ASM2715616v1_protein_faa_WP_003716979_1 | -
Arginine/ornithine antiporter (periplasm) | L-Arginine [periplasm] + Ornithine [cytosol] ⇌ L-Arginine [cytosol] + Ornithine [periplasm] | several | - | GCF_001435915_1_ASM143591v1_protein_faa_WP_224758360_1 | -
Ornithine transport via ABC system (periplasm) | ATP [cytosol] + H2O [cytosol] + Ornithine [periplasm] → ADP [cytosol] + H+ [cytosol] + Ornithine [cytosol] + Phosphate [cytosol] | several | 3.6.3.21 | GCF_030372015_1_ASM3037201v1_protein_faa_WP_003717711_1 | -
L-aspartate transport via ABC system (periplasm) | L-Aspartate [periplasm] + ATP [cytosol] + H2O [cytosol] → ADP [cytosol] + L-Aspartate [cytosol] + H+ [cytosol] + Phosphate [cytosol] | several | 3.6.3.21 | GCF_925282335_1_IM929_protein_faa_WP_003716624_1 | -
L-aspartate transport in via proton symport (periplasm) | L-Aspartate [periplasm] + H+ [periplasm] → L-Aspartate [cytosol] + H+ [cytosol] | several | - | GCF_001435915_1_ASM143591v1_protein_faa_WP_040530662_1 | -
Cadmium (Cd+2) transport out via proton antiport (periplasm) | Cadmium [cytosol] + H+ [periplasm] + Potassium [periplasm] → Cadmium [periplasm] + H+ [cytosol] + Potassium [cytosol] | several | - | GCF_027156625_1_ASM2715662v1_protein_faa_WP_124031887_1 | -
CO2 transporter via diffusion (periplasm) | CO2 [periplasm] ⇌ CO2 [cytosol] | several | - | none (spontaneous) | -
Cobalt transport out via proton antiporter (periplasm) | Co2+ [cytosol] + H+ [periplasm] + Potassium [periplasm] → Co2+ [periplasm] + H+ [cytosol] + Potassium [cytosol] | several | - | GCF_027156625_1_ASM2715662v1_protein_faa_WP_124031887_1 | -
Copper transport via ABC system (periplasm) | ATP [cytosol] + Copper [periplasm] + H2O [cytosol] → ADP [cytosol] + Copper [cytosol] + H+ [cytosol] + Phosphate [cytosol] | several | 3.6.3.4 | GCF_934230155_1_ERR7745722_bin_6_protein_faa_WP_288489958_1 or GCF_958412415_1_ERR10960916_bin_4_MetaWRAP_v1_3_MAG_protein_faa_WP_302150629_1 | -
L-cysteine uptake via ABC system (periplasm) | ATP [cytosol] + L-Cysteine [periplasm] + H2O [cytosol] → ADP [cytosol] + L-Cysteine [cytosol] + H+ [cytosol] + Phosphate [cytosol] | several | 3.6.3.21 | GCF_009362935_1_ASM936293v1_protein_faa_WP_003717507_1 and GCF_025311515_1_ASM2531151v1_protein_faa_WP_124031484_1 and GCF_027156125_1_ASM2715612v1_protein_faa_WP_003716964_1 | -
D-alanine transport via ABC peptide transporter | D-Alanine [periplasm] + ATP [cytosol] + H2O [cytosol] → ADP [cytosol] + D-Alanine [cytosol] + H+ [cytosol] + Phosphate [cytosol] | several | - | GCF_026935945_1_ASM2693594v1_protein_faa_WP_003716516_1 | -
Ethanol reversible transport via diffusion (periplasm) | Ethanol [periplasm] ⇌ Ethanol [cytosol] | several | - | none (spontaneous) | -
Formaldehyde transport via diffusion (periplasm) | Formaldehyde [periplasm] ⇌ Formaldehyde [cytosol] | several | - | none (spontaneous) | -
Iron (III) transport via ABC system (GTP) (periplasm) | Iron (Fe3+) [periplasm] + GTP [cytosol] + H2O [cytosol] → Iron (Fe3+) [cytosol] + GDP [cytosol] + H+ [cytosol] + Phosphate [cytosol] | several | - | GCF_027156305_1_ASM2715630v1_protein_faa_WP_003717018_1 | -
Enterochelin transport2 via ABC system periplasm | ATP [cytosol] + Enterochelin [cytosol] + H2O [cytosol] → ADP [cytosol] + Enterochelin [periplasm] + H+ [cytosol] + Phosphate [cytosol] | several | - | GCF_030371875_1_ASM3037187v1_protein_faa_WP_283586871_1 | -
Sn-glycerol-3-phosphoethanolamine transport via ABC system (periplasm) | ATP [cytosol] + Sn-Glycero-3-phosphoethanolamine [periplasm] + H2O [cytosol] → ADP [cytosol] + Sn-Glycero-3-phosphoethanolamine [cytosol] + H+ [cytosol] + Phosphate [cytosol] | several | - | - | -
Sn-glycerol-3-phosphoglycerol transport via ABC system (periplasm) | ATP [cytosol] + Glycerophosphoglycerol [periplasm] + H2O [cytosol] → ADP [cytosol] + Glycerophosphoglycerol [cytosol] + H+ [cytosol] + Phosphate [cytosol] | several | - | - | -
D-glucuronate transport via proton symport, reversible (periplasm) | D-Glucuronate [periplasm] + H+ [periplasm] → D-Glucuronate [cytosol] + H+ [cytosol] | several | - | GCF_030371875_1_ASM3037187v1_protein_faa_WP_289564210_1 | -
4-aminobutyrate/glutamate antiport (periplasm) | 4-Aminobutanoate [cytosol] + L-Glutamate [periplasm] ⇌ 4-Aminobutanoate [periplasm] + L-Glutamate [cytosol] | several | - | GCF_027156665_1_ASM2715666v1_protein_faa_WP_124031639_1 | -
L-glutamate transport via ABC system (periplasm) | ATP [cytosol] + L-Glutamate [periplasm] + H2O [cytosol] → ADP [cytosol] + L-Glutamate [cytosol] + H+ [cytosol] + Phosphate [cytosol] | several | 3.6.3.21 | GCF_925282335_1_IM929_protein_faa_WP_003716624_1 | -
L-glutamate transport via proton symport, reversible (periplasm) | L-Glutamate [periplasm] + H+ [periplasm] → L-Glutamate [cytosol] + H+ [cytosol] | several | - | GCF_001435915_1_ASM143591v1_protein_faa_WP_040530662_1 | -
Glycerol transport via channel (periplasm) | Glycerol [cytosol] ⇌ Glycerol [periplasm] | several | - | none (spontaneous) | -
H2O transport via diffusion (periplasm) | H2O [periplasm] ⇌ H2O [cytosol] | several | - | none (spontaneous) | -
L-homoserineserine efflux via proton symport | H+ [periplasm] + L-Homoserine [cytosol] → H+ [cytosol] + L-Homoserine [periplasm] | several | - | GCF_030371965_1_ASM3037196v1_protein_faa_WP_003716962_1 | -
L-isoleucine transport via ABC system (periplasm) | ATP [cytosol] + H2O [cytosol] + L-Isoleucine [periplasm] → ADP [cytosol] + H+ [cytosol] + L-Isoleucine [cytosol] + Phosphate [cytosol] | several | - | GCF_026935945_1_ASM2693594v1_protein_faa_WP_003716516_1 | -
L-lysine transport via ABC system (periplasm) | ATP [cytosol] + H2O [cytosol] + L-Lysine [periplasm] → ADP [cytosol] + H+ [cytosol] + L-Lysine [cytosol] + Phosphate [cytosol] | several | 3.6.3.21 | GCF_027156165_1_ASM2715616v1_protein_faa_WP_003716979_1 or GCF_030372015_1_ASM3037201v1_protein_faa_WP_003717711_1 | -
L-lysine transport in via proton symport (periplasm) | H+ [periplasm] + L-Lysine [periplasm] → H+ [cytosol] + L-Lysine [cytosol] | several | - | GCF_027156625_1_ASM2715662v1_protein_faa_WP_124031886_1 | -
Melibiose transport in via antiport (periplasm) | H+ [periplasm] + Melibiose [cytosol] → H+ [cytosol] + Melibiose [periplasm] | several | - | GCF_030372015_1_ASM3037201v1_protein_faa_WP_003716470_1 | -
Methanol reversible transport via diffusion (periplasm) | Methanol [periplasm] ⇌ Methanol [cytosol] | several | - | none (spontaneous) | -
Nickel transport out via antiport (periplasm) | H+ [periplasm] + Potassium [periplasm] + Nickel [cytosol] → H+ [cytosol] + Potassium [cytosol] + Nickel [periplasm] | several | - | GCF_027156625_1_ASM2715662v1_protein_faa_WP_124031887_1 | -
Oxalate:Formate antiporter (periplasm) | Formate [cytosol] + Oxalate [periplasm] ⇌ Formate [periplasm] + Oxalate [cytosol] | several | - | GCF_030371965_1_ASM3037196v1_protein_faa_WP_289525504_1 | -
Phosphatidylethanolamine transport via ABC system (n-C12:0, periplasm) | ATP [cytosol] + H2O [cytosol] + Phosphatidylethanolamine (didodecanoyl, n-C12:0) [cytosol] → ADP [cytosol] + H+ [cytosol] + Phosphatidylethanolamine (didodecanoyl, n-C12:0) [periplasm] + Phosphate [cytosol] | several | - | GCF_009362935_1_ASM936293v1_protein_faa_WP_003717646_1 or GCF_030371875_1_ASM3037187v1_protein_faa_WP_283586871_1 | -
Phosphatidylethanolamine transport via ABC system (n-C14:1, periplasm) | ATP [cytosol] + H2O [cytosol] + Phosphatidylethanolamine (ditetradec-7-enoyl, n-C14:1) [cytosol] → ADP [cytosol] + H+ [cytosol] + Phosphatidylethanolamine (ditetradec-7-enoyl, n-C14:1) [periplasm] + Phosphate [cytosol] | several | - | GCF_009362935_1_ASM936293v1_protein_faa_WP_003717646_1 or GCF_030371875_1_ASM3037187v1_protein_faa_WP_283586871_1 | -
Phosphatidylethanolamine transport via ABC system (n-C16:0, periplasm) | ATP [cytosol] + H2O [cytosol] + Phosphatidylethanolamine (dihexadecanoyl, n-C16:0) [cytosol] → ADP [cytosol] + H+ [cytosol] + Phosphatidylethanolamine (dihexadecanoyl, n-C16:0) [periplasm] + Phosphate [cytosol] | several | - | GCF_009362935_1_ASM936293v1_protein_faa_WP_003717646_1 or GCF_030371875_1_ASM3037187v1_protein_faa_WP_283586871_1 | -
Phosphatidylethanolamine transport via ABC system (n-C16:1, periplasm) | ATP [cytosol] + H2O [cytosol] + Phosphatidylethanolamine (dihexadec-9enoyl, n-C16:1) [cytosol] → ADP [cytosol] + H+ [cytosol] + Phosphatidylethanolamine (dihexadec-9enoyl, n-C16:1) [periplasm] + Phosphate [cytosol] | several | - | GCF_009362935_1_ASM936293v1_protein_faa_WP_003717646_1 or GCF_030371875_1_ASM3037187v1_protein_faa_WP_283586871_1 | -
Phosphatidylethanolamine transport via ABC system (n-C18:0, periplasm) | ATP [cytosol] + H2O [cytosol] + Phosphatidylethanolamine (dioctadecanoyl, n-C18:0) [cytosol] → ADP [cytosol] + H+ [cytosol] + Phosphatidylethanolamine (dioctadecanoyl, n-C18:0) [periplasm] + Phosphate [cytosol] | several | - | GCF_009362935_1_ASM936293v1_protein_faa_WP_003717646_1 or GCF_030371875_1_ASM3037187v1_protein_faa_WP_283586871_1 | -
Phosphatidylethanolamine transport via ABC system (n-C18:1, periplasm) | ATP [cytosol] + H2O [cytosol] + Phosphatidylethanolamine (dioctadec-11-enoyl, n-C18:1) [cytosol] → ADP [cytosol] + H+ [cytosol] + Phosphatidylethanolamine (dioctadec-11-enoyl, n-C18:1) [periplasm] + Phosphate [cytosol] | several | - | GCF_009362935_1_ASM936293v1_protein_faa_WP_003717646_1 or GCF_030371875_1_ASM3037187v1_protein_faa_WP_283586871_1 | -
Phosphoenolpyruvate phosphate antiporter periplasm | Phosphoenolpyruvate [periplasm] + Phosphate [cytosol] → Phosphoenolpyruvate [cytosol] + Phosphate [periplasm] | several | - | GCF_947381785_1_J29_protein_faa_WP_040531770_1 | -
Cellobiose transport via PEPPyr PTS | Cellobiose [extracellular space] + Phosphoenolpyruvate [cytosol] → 6-Phospho-beta-D-glucosyl-(1,4)-D-glucose [cytosol] + Pyruvate [cytosol] | several | - | (GCF_027154405_1_ASM2715440v1_protein_faa_WP_269296222_1 and GCF_030371915_1_ASM3037191v1_protein_faa_WP_003716808_1) or (GCF_009362935_1_ASM936293v1_protein_faa_WP_003717830_1 and GCF_027154405_1_ASM2715440v1_protein_faa_WP_269296222_1 and GCF_030371915_1_ASM3037191v1_protein_faa_WP_003716808_1) | -
Phosphatidylglycerol transport via ABC system (n-C12:0, periplasm) | ATP [cytosol] + H2O [cytosol] + Phosphatidylglycerol (didodecanoyl, n-C12:0) [cytosol] → ADP [cytosol] + H+ [cytosol] + Phosphatidylglycerol (didodecanoyl, n-C12:0) [periplasm] + Phosphate [cytosol] | several | - | GCF_009362935_1_ASM936293v1_protein_faa_WP_003717646_1 or GCF_030371875_1_ASM3037187v1_protein_faa_WP_283586871_1 | -
Phosphatidylglycerol transport via ABC system (n-C14:0, periplasm) | ATP [cytosol] + H2O [cytosol] + Phosphatidylglycerol (ditetradecanoyl, n-C14:0) [cytosol] → ADP [cytosol] + H+ [cytosol] + Phosphatidylglycerol (ditetradecanoyl, n-C14:0) [periplasm] + Phosphate [cytosol] | several | - | GCF_009362935_1_ASM936293v1_protein_faa_WP_003717646_1 or GCF_030371875_1_ASM3037187v1_protein_faa_WP_283586871_1 | -
Phosphatidylglycerol transport via ABC system (n-C14:1, periplasm) | ATP [cytosol] + H2O [cytosol] + Phosphatidylglycerol (ditetradec-7-enoyl, n-C14:1) [cytosol] → ADP [cytosol] + H+ [cytosol] + Phosphatidylglycerol (ditetradec-7-enoyl, n-C14:1) [periplasm] + Phosphate [cytosol] | several | - | GCF_009362935_1_ASM936293v1_protein_faa_WP_003717646_1 or GCF_030371875_1_ASM3037187v1_protein_faa_WP_283586871_1 | -
Phosphatidylglycerol transport via ABC system (n-C16:0, periplasm) | ATP [cytosol] + H2O [cytosol] + Phosphatidylglycerol (dihexadecanoyl, n-C16:0) [cytosol] → ADP [cytosol] + H+ [cytosol] + Phosphatidylglycerol (dihexadecanoyl, n-C16:0) [periplasm] + Phosphate [cytosol] | several | - | GCF_009362935_1_ASM936293v1_protein_faa_WP_003717646_1 or GCF_030371875_1_ASM3037187v1_protein_faa_WP_283586871_1 | -
Phosphatidylglycerol transport via ABC system (n-C16:1, periplasm) | ATP [cytosol] + H2O [cytosol] + Phosphatidylglycerol (dihexadec-9-enoyl, n-C16:1) [cytosol] → ADP [cytosol] + H+ [cytosol] + Phosphatidylglycerol (dihexadec-9-enoyl, n-C16:1) [periplasm] + Phosphate [cytosol] | several | - | GCF_009362935_1_ASM936293v1_protein_faa_WP_003717646_1 or GCF_030371875_1_ASM3037187v1_protein_faa_WP_283586871_1 | -
Phosphatidylglycerol transport via ABC system (n-C18:0, periplasm) | ATP [cytosol] + H2O [cytosol] + Phosphatidylglycerol (dioctadecanoyl, n-C18:0) [cytosol] → ADP [cytosol] + H+ [cytosol] + Phosphatidylglycerol (dioctadecanoyl, n-C18:0) [periplasm] + Phosphate [cytosol] | several | - | GCF_009362935_1_ASM936293v1_protein_faa_WP_003717646_1 or GCF_030371875_1_ASM3037187v1_protein_faa_WP_283586871_1 | -
Phosphatidylglycerol transport via ABC system (n-C18:1, periplasm) | ATP [cytosol] + H2O [cytosol] + Phosphatidylglycerol (dioctadec-11-enoyl, n-C18:1) [cytosol] → ADP [cytosol] + H+ [cytosol] + Phosphatidylglycerol (dioctadec-11-enoyl, n-C18:1) [periplasm] + Phosphate [cytosol] | several | - | GCF_009362935_1_ASM936293v1_protein_faa_WP_003717646_1 or GCF_030371875_1_ASM3037187v1_protein_faa_WP_283586871_1 | -
Putrescine transport in via proton symport | H+ [periplasm] + Putrescine [periplasm] → H+ [cytosol] + Putrescine [cytosol] | several | - | GCA_002553995_1_ASM255399v1_protein_faa_PEH03656_1 | -
D-ribose transport via ABC system (periplasm) | ATP [cytosol] + H2O [cytosol] + D-Ribose [periplasm] → ADP [cytosol] + H+ [cytosol] + Phosphate [cytosol] + D-Ribose [cytosol] | several | 3.6.3.17 | GCF_027156215_1_ASM2715621v1_protein_faa_WP_269257390_1 and GCF_028607005_1_ASM2860700v1_protein_faa_WP_273645539_1 | -
Salmochelin S4 transport via ABC system periplasm | ATP [cytosol] + H2O [cytosol] + Salmochelin-S4 [cytosol] → ADP [cytosol] + H+ [cytosol] + Phosphate [cytosol] + Salmochelin-S4 [periplasm] | several | - | GCF_030371875_1_ASM3037187v1_protein_faa_WP_283586871_1 | -
L-valine transport via ABC system (periplasm) | ATP [cytosol] + H2O [cytosol] + L-Valine [periplasm] → ADP [cytosol] + H+ [cytosol] + Phosphate [cytosol] + L-Valine [cytosol] | several | - | GCF_026935945_1_ASM2693594v1_protein_faa_WP_003716516_1 | -
Xanthine transport in via proton symport (periplasm) | H+ [periplasm] + Xanthine [periplasm] → H+ [cytosol] + Xanthine [cytosol] | several | - | GCF_027156205_1_ASM2715620v1_protein_faa_WP_269257243_1 | -
Xanthine reversible transport (periplasm) | Xanthine [periplasm] ⇌ Xanthine [cytosol] | several | - | - | -
Zinc transport out via antiport (periplasm) | H+ [periplasm] + Potassium [periplasm] + Zinc [cytosol] → H+ [cytosol] + Potassium [cytosol] + Zinc [periplasm] | several | - | GCF_027156625_1_ASM2715662v1_protein_faa_WP_124031887_1 | -
L-arabinose transport via ABC system (periplasm) | L-Arabinose [periplasm] + ATP [cytosol] + H2O [cytosol] → ADP [cytosol] + L-Arabinose [cytosol] + H+ [cytosol] + Phosphate [cytosol] | several | 3.6.3.17 | - | -
L-arabinose transport via proton antiport (periplasm) | L-Arabinose [cytosol] + H+ [periplasm] → L-Arabinose [periplasm] + H+ [cytosol] | several | - | GCF_030372015_1_ASM3037201v1_protein_faa_WP_003716470_1 | -
Choline transport via ABC system (periplasm) | ATP [cytosol] + Choline [periplasm] + H2O [cytosol] → ADP [cytosol] + Choline [cytosol] + H+ [cytosol] + Phosphate [cytosol] | several | - | GCF_027156605_1_ASM2715660v1_protein_faa_WP_098044506_1 | -
Choline transport via proton antiport (periplasm) | Choline [cytosol] + H+ [periplasm] → Choline [periplasm] + H+ [cytosol] | several | - | - | -
D-arabinose transport via ABC system (periplasm) | D Arabinose [periplasm] + ATP [cytosol] + H2O [cytosol] → ADP [cytosol] + D Arabinose [cytosol] + H+ [cytosol] + Phosphate [cytosol] | several | - | - | -
D-arabinose transport via proton antiport (periplasm) | D Arabinose [cytosol] + H+ [periplasm] → D Arabinose [periplasm] + H+ [cytosol] | several | - | GCF_030372015_1_ASM3037201v1_protein_faa_WP_003716470_1 | -
Iron (II) transport via ABC system (GTP) (periplasm) | Fe2+ [periplasm] + GTP [cytosol] + H2O [cytosol] → Fe2+ [cytosol] + GDP [cytosol] + H+ [cytosol] + Phosphate [cytosol] | several | - | GCF_022456515_1_ASM2245651v1_protein_faa_WP_003716213_1 or GCF_027156305_1_ASM2715630v1_protein_faa_WP_003717018_1 | -
Iron(II) transport out via antiport (periplasm) | Fe2+ [cytosol] + H+ [periplasm] + Potassium [periplasm] → Fe2+ [periplasm] + H+ [cytosol] + Potassium [cytosol] | several | - | GCF_027156625_1_ASM2715662v1_protein_faa_WP_124031887_1 | -
Glycine betaine transport via ABC system (periplasm) | ATP [cytosol] + Glycine betaine [periplasm] + H2O [cytosol] → ADP [cytosol] + Glycine betaine [cytosol] + H+ [cytosol] + Phosphate [cytosol] | several | - | GCF_027156605_1_ASM2715660v1_protein_faa_WP_098044506_1 | -
Glycine betaine transport via proton antiport (periplasm) | Glycine betaine [cytosol] + H+ [periplasm] → Glycine betaine [periplasm] + H+ [cytosol] | several | - | - | -
Lactose transport via proton aniport (periplasm) | H+ [periplasm] + Lactose [cytosol] → H+ [cytosol] + Lactose [periplasm] | several | - | GCF_030372015_1_ASM3037201v1_protein_faa_WP_003716470_1 | -
Lactose transport via proton symport (periplasm) | H+ [periplasm] + Lactose [periplasm] → H+ [cytosol] + Lactose [cytosol] | several | - | - | -
Uracil transport in via proton symport (periplasm) | H+ [periplasm] + Uracil [periplasm] → H+ [cytosol] + Uracil [cytosol] | several | - | GCF_027156205_1_ASM2715620v1_protein_faa_WP_269257243_1 | -
Uracil export via facillitated diffusion (periplasm) | Uracil [cytosol] → Uracil [periplasm] | several | - | - | -

Genes: GCF_947381785_1_J29_protein_faa_WP_040531770_1, GCF_022775235_1_ASM2277523v1_protein_faa_WP_003716452_1, GCF_030372015_1_ASM3037201v1_protein_faa_WP_003716470_1, GCF_001435915_1_ASM143591v1_protein_faa_WP_224758360_1, GCF_026935945_1_ASM2693594v1_protein_faa_WP_003717712_1, GCF_027156165_1_ASM2715616v1_protein_faa_WP_003716979_1, GCF_925282335_1_IM929_protein_faa_WP_003716624_1, GCF_001435915_1_ASM143591v1_protein_faa_WP_040530662_1, GCF_027156625_1_ASM2715662v1_protein_faa_WP_124031887_1, GCF_027154405_1_ASM2715440v1_protein_faa_WP_269296222_1, GCF_030371915_1_ASM3037191v1_protein_faa_WP_003716808_1, GCF_009362935_1_ASM936293v1_protein_faa_WP_003717830_1, GCF_027156605_1_ASM2715660v1_protein_faa_WP_098044506_1, GCF_934230155_1_ERR7745722_bin_6_protein_faa_WP_288489958_1, GCF_958412415_1_ERR10960916_bin_4_MetaWRAP_v1_3_MAG_protein_faa_WP_302150629_1, GCF_009362935_1_ASM936293v1_protein_faa_WP_003717507_1, GCF_025311515_1_ASM2531151v1_protein_faa_WP_124031484_1, GCF_027156125_1_ASM2715612v1_protein_faa_WP_003716964_1, GCF_026935945_1_ASM2693594v1_protein_faa_WP_003716516_1, GCF_022456515_1_ASM2245651v1_protein_faa_WP_003716213_1, GCF_027156305_1_ASM2715630v1_protein_faa_WP_003717018_1, GCF_030371875_1_ASM3037187v1_protein_faa_WP_283586871_1, GCF_030371875_1_ASM3037187v1_protein_faa_WP_289564210_1, GCF_027156665_1_ASM2715666v1_protein_faa_WP_124031639_1, GCF_030371965_1_ASM3037196v1_protein_faa_WP_003716962_1, GCF_030372015_1_ASM3037201v1_protein_faa_WP_003717711_1, GCF_027156625_1_ASM2715662v1_protein_faa_WP_124031886_1, GCF_030371965_1_ASM3037196v1_protein_faa_WP_289525504_1, GCF_009362935_1_ASM936293v1_protein_faa_WP_003717646_1, GCA_002553995_1_ASM255399v1_protein_faa_PEH03656_1, GCF_027156215_1_ASM2715621v1_protein_faa_WP_269257390_1, GCF_028607005_1_ASM2860700v1_protein_faa_WP_273645539_1, GCF_027156205_1_ASM2715620v1_protein_faa_WP_269257243_1